Pyrimidine metabolism in Plasmodium falciparum 3D7
Subsystem of pfal_Schizont (Chenmengpin/computational-biology), a genome-scale metabolic model of Plasmodium falciparum 3D7. It holds 34 reactions and 20 genes.

1. adentylate kinase (GTP), EC 2.7.4.10, 2.7.4.4
   AMP + GTP <=> ADP + GDP  (mitochondria)
   Genes: GAK

2. cytidylate kinase (CMP), EC 2.7.4.14, 2.7.4.25
   ATP + CMP <=> ADP + CDP  (cytosol)
   Genes: PF3D7_0111500

3. nucleoside-diphosphate kinase (ATP:CDP), EC 2.7.4.6
   ATP + CDP <=> ADP + CTP  (cytosol)
   Genes: NDK or PF3D7_0605600

4. ribonucleoside-diphosphate reductase (CDP), EC 1.17.4.1
   CDP + Reducedthioredoxin => dCDP + H2O + Oxidizedthioredoxin  (cytosol)
   Genes: PF3D7_1437200 and RNR and PF3D7_1015800 and TRX1

5. cytidylate kinase (dCMP), EC 2.7.4.13, 2.7.4.14, 2.7.4.25
   ATP + dCMP <=> ADP + dCDP  (cytosol)
   Genes: PF3D7_0111500

6. nucleoside-diphosphate kinase (ATP:dCDP), EC 2.7.4.6
   ATP + dCDP <=> ADP + dCTP  (cytosol)
   Genes: NDK or PF3D7_0605600

7. ribonucleoside-diphosphate reductase (CDP) (glutaredoxin)
   CDP + glutaredoxin(reduced) => dCDP + glutaredoxin(oxidized) + H2O  (cytosol)
   Genes: PF3D7_1437200 and RNR and PF3D7_1015800 and GRX1

8. dihydrofolate reductase, EC 1.5.1.3
   7,8-Dihydrofolate + H+ + Nicotinamideadeninedinucleotidephosphate-reduced <=> Nicotinamideadeninedinucleotidephosphate + 5,6,7,8-Tetrahydrofolate  (cytosol)
   Genes: DHFR-TS

9. dihydoorotic acid dehydrogenase (quinone8)
   (S)-Dihydroorotate + Ubiquinone-8 => Orotate + Ubiquinol-8  (mitochondria)
   Genes: DHODH

10. dihydroorotase, EC 3.5.2.3
   (S)-Dihydroorotate + H2O <=> N-Carbamoyl-L-aspartate + H+  (cytosol)
   Genes: PF3D7_1472900

11. deoxyinosine kinase (dIMP:ATP)
   ATP + dIMP <=> ADP + dIDP  (cytosol)
   Genes: TMK

12. dTMP kinase, EC 2.7.4.12, 2.7.4.13, 2.7.4.9
   ATP + dTMP <=> ADP + dTDP  (cytosol)
   Genes: TMK

13. nucleoside-diphosphate kinase (ATP:dTDP), EC 2.7.4.6
   ATP + dTDP <=> ADP + dTTP  (cytosol)
   Genes: NDK or PF3D7_0605600

14. HCO3 equilibration reaction, EC 4.2.1.1
   CO2 + H2O <=> H+ + Bicarbonate  (cytosol)
   Genes: CA

15. carbamoyl-phosphate synthase (glutamine-hydrolysing), EC 6.3.5.5
   2 ATP + L-Glutamine + H2O + Bicarbonate => 2 ADP + Carbamoylphosphate + L-Glutamate + 2 H+ + Phosphate  (cytosol)
   Genes: cpsSII

16. aspartate carbamoyltransferase, EC 2.1.3.2
   L-Aspartate + Carbamoylphosphate => N-Carbamoyl-L-aspartate + H+ + Phosphate  (cytosol)
   Genes: ATCase

17. nucleoside-diphosphate kinase (ATP:GDP), EC 2.7.4.6
   ATP + GDP <=> ADP + GTP  (cytosol)
   Genes: PF3D7_0605600 or NDK

18. nucleoside-diphosphate kinase (ATP:UDP), EC 2.7.4.6
   ATP + UDP <=> ADP + UTP  (cytosol)
   Genes: NDK or PF3D7_0605600

19. CTP synthase (glutamine), EC 6.3.4.2
   ATP + L-Glutamine + H2O + UTP => ADP + CTP + L-Glutamate + 2 H+ + Phosphate  (cytosol)
   Genes: CTPS

20. orotidine-5'-phosphate decarboxylase, EC 4.1.1.23
   H+ + Orotidine5-phosphate => CO2 + UMP  (cytosol)
   Genes: OMPDC or OPRT

21. UMP kinase, EC 2.7.4.14, 2.7.4.22, 2.7.4.4
   ATP + UMP <=> ADP + UDP  (cytosol)
   Genes: PF3D7_0111500

22. orotate phosphoribosyltransferase, EC 2.4.2.10
   Orotidine5-phosphate + Diphosphate <=> Orotate + 5-Phospho-alpha-D-ribose1-diphosphate  (cytosol)
   Genes: OPRT or OMPDC

23. ribonucleoside-diphosphate reductase (ADP), EC 1.17.4.1
   ADP + Reducedthioredoxin => dADP + H2O + Oxidizedthioredoxin  (cytosol)
   Genes: PF3D7_1437200 and RNR and PF3D7_1015800 and TRX1

24. nucleoside-diphosphate kinase (ATP:dADP), EC 2.7.4.6
   ATP + dADP <=> ADP + dATP  (cytosol)
   Genes: NDK or PF3D7_0605600

25. ribonucleoside-diphosphate reductase (ADP) (glutaredoxin)
   ADP + glutaredoxin(reduced) => dADP + glutaredoxin(oxidized) + H2O  (cytosol)
   Genes: PF3D7_1437200 and RNR and PF3D7_1015800 and GRX1

26. ribonucleoside-diphosphate reductase (GDP), EC 1.17.4.1
   GDP + Reducedthioredoxin => dGDP + H2O + Oxidizedthioredoxin  (cytosol)
   Genes: PF3D7_1437200 and RNR and PF3D7_1015800 and TRX1

27. nucleoside-diphosphate kinase (ATP:dGDP), EC 2.7.4.6
   ATP + dGDP <=> ADP + dGTP  (cytosol)
   Genes: NDK or PF3D7_0605600

28. ribonucleoside-diphosphate reductase (GDP) (glutaredoxin)
   GDP + glutaredoxin(reduced) => dGDP + glutaredoxin(oxidized) + H2O  (cytosol)
   Genes: PF3D7_1437200 and RNR and PF3D7_1015800 and GRX1

29. ribonucleoside-diphosphate reductase (UDP), EC 1.17.4.1
   Reducedthioredoxin + UDP => dUDP + H2O + Oxidizedthioredoxin  (cytosol)
   Genes: PF3D7_1437200 and RNR and PF3D7_1015800 and TRX1

30. uridylate kinase (dUMP), EC 2.7.4.13, 2.7.4.4, 2.7.4.9
   ATP + dUMP <=> ADP + dUDP  (cytosol)
   Genes: TMK

31. nucleoside-diphosphate kinase, EC 2.7.4.6
   ATP + dUDP <=> ADP + dUTP  (cytosol)
   Genes: PF3D7_0605600 or NDK

32. ribonucleoside-diphosphate reductase (UDP) (glutaredoxin)
   glutaredoxin(reduced) + UDP => dUDP + glutaredoxin(oxidized) + H2O  (cytosol)
   Genes: PF3D7_1437200 and RNR and PF3D7_1015800 and GRX1

33. thiamine-phosphate kinase
   ATP + Thiaminmonophosphate <=> ADP + Thiaminediphosphate  (cytosol)
   Genes: TMK

34. pseudouridylate synthase
   alpha-D-Ribose5-phosphate + Uracil <=> Pseudouridine 5 phosphate + H2O  (cytosol)
   Genes: CBF5